A KEGG organism pathway
Organism: Corynebacterium pseudotuberculosis 1/06-A (Prokaryotes > Bacteria > Actinomycetota > Corynebacterium)
Genes are placed on KEGG's reference pathway by orthology. The organism may not use every step.

## Reactions
trans-3-Chloro-2-propene-1-ol => trans-3-Chloroallyl aldehyde. trans-3-Chloro-2-propene-1-ol + NAD+ <=> trans-3-Chloroallyl aldehyde + NADH + H+ (R05233, EC 1.1.1.1). Catalysed by alcohol dehydrogenase, propanol-preferring: adhA (Cp106_1846).
cis-3-Chloro-2-propene-1-ol => cis-3-Chloroallyl aldehyde. cis-3-Chloro-2-propene-1-ol + NAD+ <=> cis-3-Chloroallyl aldehyde + NADH + H+ (R05234, EC 1.1.1.1). Catalysed by alcohol dehydrogenase, propanol-preferring: adhA.

This pathway is Chloroalkane and chloroalkene degradation - Corynebacterium pseudotuberculosis 1/06-A.
KEGG pathway cod00625
Class: Metabolism > Xenobiotics biodegradation and metabolism
